ibsu1147_bigg (kagekageyamayama/B.subtillis-EPS-GEM): Starch and sucrose metabolism
Organism: Bacillus subtilis subsp. subtilis str. 168
6 reactions and 6 genes.
The model file names no subsystems; reactions are grouped by the subsystem or pathway that their identifiers have in BiGG, VMH, KEGG or MetaCyc, so a group may be only a fragment of its pathway.

1. Beta-glucosidase (EC 3.2.1.21);6-phospho-beta-glucosidase (EC 3.2.1.86)|Beta-glucosidase (EC 3.2.1.21)(BSU03410);6-phospho-beta-glucosidase (EC 3.2.1.86)|Beta-glucosidase (EC 3.2.1.21)(BSU39260)
   Cellobiose, extracellular + H2O, extracellular →  (extracellular space)
   Genes: bglH or bglC or gmuD

2. Alpha-glucosidase (EC 3.2.1.20)
   H2O + Maltose ⇌ 2 D-Glucose  (cytosol)
   Genes: yugT

3. Alpha-glucosidase (EC 3.2.1.20)
   H2O + Sucrose ⇌ D-Fructose + D-Glucose  (cytosol)
   Genes: yugT

4. Maltose-6'-phosphate glucosidase (EC 3.2.1.122)
   H2O + Maltose 6'-phosphate ⇌ D-Glucose 6-phosphate + D-Glucose  (cytosol)
   Genes: malA

5. Maltose phosphorylase (EC 2.4.1.8)
   H+ + Maltose + Orthophosphate ⇌ beta-D-Glucose 1-phosphate + D-Glucose  (cytosol)
   Genes: mdxK

6. Maltose phosphorylase (EC 2.4.1.8)
   H+ + Orthophosphate + alpha,alpha-Trehalose ⇌ beta-D-Glucose 1-phosphate + D-Glucose  (cytosol)
   Genes: mdxK

Genes: bglH, bglC, gmuD, yugT, malA, mdxK